Path2Models BMID000000141796: Ether lipid metabolism
Organism: Desulfococcus oleovorans (strain DSM 6200 / Hxd3)
1 reaction and 1 gene.
The model assigns no subsystems; reactions are grouped by the KEGG pathway of their KEGG reaction, so a group may be only a fragment of its pathway. Arrows are two-way because the pipeline did not curate directions.

1. 1-Acyl-glycerone-3-phosphate:long-chain-alcohol O-3-phospho-2-oxopropanyltransferase, EC 2.5.1.26
   1-acylglycerone 3-phosphate + fatty alcohol <=> Long-chain acid anion + O-alkylglycerone phosphate  (intracellular)
   Genes: Dole_2614
   KEGG R04311